One subsystem of AGORA2 Streptococcus pneumoniae SP9 BS68, a genome-scale metabolic model of Streptococcus pneumoniae SP9 BS68, version 2.01: 12 reactions and 10 genes.

reaction | equation | compartment | EC | gene rule | PMID
aspartate kinase, irreversible | L-aspartate + ATP -> 4-Phospho-L-aspartate + ADP | cytosol | - | 406558.6.1567.peg | -
aspartate-semialdehyde dehydrogenase | L-Aspartate 4-semialdehyde + NADP+ + phosphate <-> 4-Phospho-L-aspartate + H+ + NADPH | cytosol | 1.2.1.11 | 406558.6.1779_2.peg | -
Choline sulfate sulfohydrolase | Choline sulfate + H2O -> Choline + H+ + sulfate | cytosol | 3.1.6.6 | CGSSP9BS68_RS23335 | -
homoserine dehydrogenase (NADH) | L-homoserine + NAD+ <-> L-Aspartate 4-semialdehyde + H+ + NADH | cytosol | 1.1.1.3 | 406558.6.946.peg | -
homoserine dehydrogenase (NADPH) | L-homoserine + NADP+ <-> L-Aspartate 4-semialdehyde + H+ + NADPH | cytosol | 1.1.1.3 | 406558.6.946.peg | -
homoserine kinase | ATP + L-homoserine -> ADP + H+ + O-phosphonato-L-homoserine(2-) | cytosol | 2.7.1.39 | 406558.6.947_6.peg | -
Threonine Synthase | H2O + O-phosphonato-L-homoserine(2-) -> phosphate + L-threonine | cytosol | 4.2.3.1 | 406558.6.156.peg | -
L-Threonine Deaminase | L-threonine -> 2-Oxobutanoate + Ammonium | cytosol | 4.3.1.19 | 406558.6.1603_3.peg | -
3-Phospho-D-glycerateNAD+ 2-oxidoreductase | 3-Phospho-D-glycerate + NAD+ <-> 3-phosphonatooxypyruvate(3-) + H+ + NADH | cytosol | 1.1.1.95 | - | -
Phosphoserine Transaminase | 3-phosphonatooxypyruvate(3-) + L-glutamate -> 2-Oxoglutarate + O-Phospho-L-serine | cytosol | 2.6.1.52 | - | -
Phosphoserine Phosphatase (L-Serine) | H2O + O-Phospho-L-serine -> phosphate + L-serine | cytosol | 3.1.3.3 | 406558.6.1962_4.peg or 406558.6.1963_4.peg | -
Glycine Hydroxymethyltransferase, Reversible | L-serine + 5,6,7,8-Tetrahydrofolate <-> Glycine + H2O + 5,10-Methylenetetrahydrofolate | cytosol | 2.1.2.1 | 406558.6.1770.peg | -

Subsystem: Glycine, serine, alanine, and threonine metabolism